Nitrogen metabolism in Salmonella enterica subsp enterica serovar Enteritidis str 77 1427
Subsystem of AGORA2 Salmonella enterica subsp enterica serovar Enteritidis str 77 1427, a genome-scale metabolic model of Salmonella enterica subsp enterica serovar Enteritidis str 77 1427, version 2.01. It holds 3 reactions and 2 genes.

1. nitric oxide dioxygenase, EC 1.14.12.17
   NADH + 2 Nitric oxide + 2 O2 → H+ + NAD+ + 2 Nitrate  (cytosol)
   Genes: 926034.3.3182_88.peg

2. nitric oxide dioxygenase, EC 1.14.12.17
   NADPH + 2 Nitric oxide + 2 O2 → H+ + NADP+ + 2 Nitrate  (cytosol)
   Genes: 926034.3.3182_88.peg

3. Ureidoglycolate hydrolase, EC 3.5.3.19
   H2O + 2 H+ + (-)-Ureidoglycolate → CO2 + glyoxylate + 2 Ammonium  (cytosol)
   Genes: SEEE1427_RS10260

Genes: 926034.3.3182_88.peg, SEEE1427_RS10260